AGORA 1.03 Vibrio furnissii NCTC 11218: genome-scale metabolic model of Vibrio furnissii NCTC 11218
AGORA reconstructs the metabolism of human gut microbes semi-automatically (Magnusdottir et al. 2017, PMID 27893703).

The model has 1679 reactions, 1339 metabolites and 1208 genes. Metabolites by compartment: cytosol 1166, extracellular space 173.

Subsystems (reactions, genes):
- Transport, extracellular: 198, 179
- Glycerophospholipid metabolism: 182, 28
- Exchange/demand reaction: 182, 102
- Fatty acid synthesis: 114, 18
- Nucleotide interconversion: 79, 51
- Valine, leucine, and isoleucine metabolism: 45, 40
- Cell wall biosynthesis: 45, 28
- Arginine and proline metabolism: 36, 49
- Glycolysis/gluconeogenesis: 35, 44
- Lipopolysaccharide biosynthesis: 30, 18
- Phenylalanine metabolism: 29, 41
- Folate metabolism: 29, 22
- Ubiquinone and other terpenoid-quinone biosynthesis: 27, 28
- Pentose phosphate pathway: 27, 27
- Pyrimidine synthesis: 25, 20
- Citric acid cycle: 24, 33
- Methionine and cysteine metabolism: 24, 30
- Glycine, serine, alanine, and threonine metabolism: 24, 37
- Pyruvate metabolism: 23, 38
- NAD metabolism: 21, 20
- Vitamin B12 metabolism: 19, 19
- Reactions with no subsystem: 19, 39
- Peptide metabolism: 18, 8
- Histidine metabolism: 18, 21
- Biotin metabolism: 16, 13
- Propanoate metabolism: 15, 28
- Starch and sucrose metabolism: 15, 13
- Vitamin B2 metabolism: 15, 18
- Vitamin B6 metabolism: 14, 15
- Tryptophan metabolism: 14, 14
- Pentose and glucuronate interconversions: 14, 21
- Terpenoid backbone biosynthesis: 14, 9
- Pyrimidine catabolism: 14, 11
- CoA synthesis: 13, 13
- Tyrosine metabolism: 13, 15
- Purine catabolism: 13, 18
- Purine synthesis: 13, 16
- Fructose and mannose metabolism: 13, 18
- Aminosugar metabolism: 12, 14
- Alanine and aspartate metabolism: 12, 25
- Glyoxylate and dicarboxylate metabolism: 11, 16
- Glutamate metabolism: 11, 17
- Fatty acid oxidation: 10, 10
- Thiamine metabolism: 10, 13
- Sulfur metabolism: 10, 17
- Lysine metabolism: 9, 9
- Butanoate metabolism: 9, 13
- Heme synthesis: 9, 10
- Galactose metabolism: 9, 10
- Glutathione metabolism: 8, 14
- Nitrogen metabolism: 8, 16
- Urea cycle: 7, 9
- Unassigned: 7, 9
- Plant polysaccharide degradation: 6, 4
- Oxidative phosphorylation: 5, 13
- Cholesterol metabolism: 5, 4
- beta-Alanine metabolism: 4, 5
- Nucleotide salvage pathway: 4, 5
- Benzoate degradation: 4, 5
- Tetrahydrobiopterin metabolism: 4, 4
- Others: 3, 4
- Miscellaneous: 3, 4
- Squalene and cholesterol synthesis: 3, 3
- Inositol phosphate metabolism: 3, 1
- ROS detoxification: 3, 5
- Methane metabolism: 2, 1
- Nucleotide sugar metabolism: 2, 4
- tRNA Charging: 2, 2
- CoA catabolism: 2, 3
- Bile acid synthesis: 2, 5
- Selenoamino acid metabolism: 2, 4
- Aminobenzoate degradation: 1, 1
- Phosphonate and phosphinate metabolism: 1, 1
- Ascorbate and aldarate metabolism: 1, 3
- Biosynthesis of siderophore group nonribosomal peptides: 1, 3
- Aminophosphonate metabolism: 1, 1
- Vitamin A metabolism: 1, 4
- Lipoate metabolism: 1, 2
- Carbon fixation in photosynthetic organisms: 1, 1
- Naphthalene degradation: 1, 1

Biomass reaction biomass354: 0.0030965 10-Formyltetrahydrofolate + 0.0030965 2-Demethylmenaquinone 8 + 0.0030965 5-Methyltetrahydrofolate + 0.0030965 acyl carrier protein + 0.025011 Peptidoglycan polymer (n subunits) + 0.0030965 Adenosylcobalamin + 0.42793 L-alanine + 0.0030965 S-Adenosyl-L-methionine + 0.2467 L-argininium(1+) + 0.20083 L-asparagine + 0.20083 L-aspartate(1-) + 40.1102 ATP + 0.0030965 calcium(2+) + 0.0030965 Chloride + 0.010648 cardiolipin (tetraoctadecanoyl, n-C18:0) + 0.010648 cardiolipin (14-methyl-hexadecanoyl, anteiso-C17) + 0.010648 cardiolipin (15-methyl-hexadecanoyl, iso-C17) + 0.0030965 Coenzyme A + 0.0030965 Co2+ + 0.025011 core oligosaccharide lipid A + 0.084104 CTP + 0.0030965 Cu2+ + 0.076146 L-cysteine + 0.015805 dATP + 0.016236 dCTP + 0.016236 dGTP + DNA replication + 0.015805 dTTP + 0.0030965 Flavin adenine dinucleotide oxidized + 0.0030965 Fe2+ + 0.0030965 Fe3+ + 0.21909 L-glutamine + 0.21909 L-glutamate(1-) + 0.50987 Glycine + 0.0030965 Reduced glutathione + 0.13541 GTP + 35.5403 Water + 0.079264 L-histidine + 0.2418 L-isoleucine + 0.0030965 potassium + 0.37539 L-leucine + 0.28544 L-lysinium(1+) + 0.1278 L-methionine + 0.0030965 magnesium + 0.0030965 Mn2+ + 0.0030965 Menaquinone 8 + 0.0030965 Nicotinamide adenine dinucleotide + 0.0030965 Nicotinamide adenine dinucleotide phosphate + 0.010648 phosphatidylethanolamine (dioctadecanoyl, n-C18:0) + 0.010648 Phosphatidylethanolamine (14-methyl-hexadecanoyl, anteiso-C17) + 0.010648 Phosphatidylethanolamine (15-methyl-hexadecanoyl, iso-C17) + 0.010648 Phosphatidylglycerol (dioctadecanoyl, n-C18:0) + 0.010648 Phosphatidylglycerol (14-methyl-hexadecanoyl, anteiso-C17) + 0.010648 Phosphatidylglycerol (15-methyl-hexadecanoyl, iso-C17) + 0.15452 L-phenylalanine + 0.0030965 Protoheme + 0.18435 L-proline + Protein biosynthesis + 0.0030965 Putrescine + 0.0030965 Pyridoxal 5-phosphate + 0.0030965 Ubiquinone-8 + 0.0030965 Riboflavin + RNA transcription + 0.17946 L-serine + 0.0030965 Siroheme + 0.0030965 sulfate + 0.0030965 Spermidine + 0.0030965 5,6,7,8-Tetrahydrofolate + 0.0030965 Thiamine diphosphate + 0.21107 L-threonine + 0.047202 L-tryptophan + 0.12068 L-tyrosine + 0.025011 Undecaprenyl diphosphate + 0.090832 UTP + 0.35223 L-valine + 0.0030965 Zinc => 0.025011 Peptidoglycan polymer (n-1 subunits) + 40 ADP + 0.0030965 apoprotein + Produced biomass + 0.0030965 Cobinamide + 0.0030965 5,6-Dimethylbenzimidazole + 40 proton + 39.9969 hydrogenphosphate + 0.4846 Diphosphate